One subsystem of iNV706 (Fxe/biomodels), a genome-scale metabolic model of an organism or community that the file does not name: 3 reactions and 4 genes.
The model file names no subsystems; reactions are grouped by the subsystem or pathway that their identifiers have in BiGG, VMH, KEGG or MetaCyc, so a group may be only a fragment of its pathway.

1. L-asparaginase, EC 3.5.1.1
   L-Asparagine + H2O -> L-Aspartate + Ammonium  (cytosol)
   Genes: (EF1158) or (EF1163)

2. alanine racemase, EC 5.1.1.1
   L-Alanine <-> D-Alanine  (cytosol)
   Genes: EF0849

3. L-alanine transaminase, EC 2.6.1.2
   2-Oxoglutarate + L-Alanine <-> L-Glutamate + Pyruvate  (cytosol)
   Genes: EF1314

Genes: EF1158, EF1163, EF0849, EF1314

Subsystem: Alanine and Aspartate Metabolism